Reactions with no subsystem in [Clostridium] cellulosi (part 2 of 3)
Subsystem of Clostridium_cellulosi_CS-4-4_SEED_model (LuisSoares/MMinte), a genome-scale metabolic model of [Clostridium] cellulosi. It holds 390 reactions and 434 genes.

124. 15-methyl-trans-hexa-dec-2-enoyl-ACP:NAD+ oxidoreductase (A-specific), EC 1.3.1.0
   NADH + H+ + 15-methyl-trans-hexa-dec-2-enoyl-ACP → NAD + 15-methyl-hexa-decanoyl-ACP  (cytosol_0)
   Genes: fig|1367212.3.peg.4643

125. 4-methyl-3-oxo-pentanoyl-ACP:NADP+ oxidoreductase, EC 1.1.1.0
   NADPH + H+ + 4-methyl-3-oxo-pentanoyl-ACP ⇌ NADP + 4-methyl-3-hydroxy-pentanoyl-ACP  (cytosol_0)
   Genes: fig|1367212.3.peg.2205 or fig|1367212.3.peg.1670 or fig|1367212.3.peg.4954 or fig|1367212.3.peg.1268 or fig|1367212.3.peg.3409 or fig|1367212.3.peg.362 or fig|1367212.3.peg.2216 or fig|1367212.3.peg.424

126. 4-methyl-3-oxo-hexanoyl-ACP:NADP+ oxidoreductase, EC 1.1.1.0
   NADPH + H+ + 4-methyl-3-oxo-hexanoyl-ACP ⇌ NADP + 4-methyl-3-hydroxy-hexanoyl-ACP  (cytosol_0)
   Genes: fig|1367212.3.peg.2205 or fig|1367212.3.peg.1670 or fig|1367212.3.peg.4954 or fig|1367212.3.peg.1268 or fig|1367212.3.peg.3409 or fig|1367212.3.peg.362 or fig|1367212.3.peg.2216 or fig|1367212.3.peg.424

127. 4-methyl-3-hydroxy-hexanoyl-ACP hydro-lyase, EC 4.2.1.0
   4-methyl-3-hydroxy-hexanoyl-ACP → H2O + 4-methyl-trans-hex-2-enoyl-ACP  (cytosol_0)
   Genes: unknown gene

128. 4-methyl-trans-hex-2-enoyl-ACP:NAD+ oxidoreductase (A-specific), EC 1.3.1.0
   NADH + H+ + 4-methyl-trans-hex-2-enoyl-ACP → NAD + 4-methyl-hexanoyl-ACP  (cytosol_0)
   Genes: fig|1367212.3.peg.4643

129. 4-methyl-hexanoyl-ACP:malonyl-[acyl-carrier-protein] C-acyltransferase (decarboxylating), EC 2.3.1.0
   Malonyl-acyl-carrierprotein- + 4-methyl-hexanoyl-ACP → CO2 + ACP + 6-methyl-3-oxo-octanoyl-ACP  (cytosol_0)
   Genes: (fig|1367212.3.peg.1270 or fig|1367212.3.peg.3365 or fig|1367212.3.peg.2215) and (fig|1367212.3.peg.2217 or fig|1367212.3.peg.1266)

130. 6-methyl-3-oxo-octanoyl-ACP:NADP+ oxidoreductase, EC 1.1.1.0
   NADPH + H+ + 6-methyl-3-oxo-octanoyl-ACP ⇌ NADP + 6-methyl-3-hydroxy-octanoyl-ACP  (cytosol_0)
   Genes: fig|1367212.3.peg.2205 or fig|1367212.3.peg.1670 or fig|1367212.3.peg.4954 or fig|1367212.3.peg.1268 or fig|1367212.3.peg.3409 or fig|1367212.3.peg.362 or fig|1367212.3.peg.2216 or fig|1367212.3.peg.424

131. 6-methyl-3-hydroxy-octanoyl-ACP hydro-lyase, EC 4.2.1.0
   6-methyl-3-hydroxy-octanoyl-ACP → H2O + 6-methyl-trans-oct-2-enoyl-ACP  (cytosol_0)
   Genes: unknown gene

132. 6-methyl-trans-oct-2-enoyl-ACP:NAD+ oxidoreductase (A-specific), EC 1.3.1.0
   NADH + H+ + 6-methyl-trans-oct-2-enoyl-ACP → NAD + 6-methyl-octanoyl-ACP  (cytosol_0)
   Genes: fig|1367212.3.peg.4643

133. 6-methyl-octanoyl-ACP:malonyl-[acyl-carrier-protein] C-acyltransferase (decarboxylating), EC 2.3.1.0
   Malonyl-acyl-carrierprotein- + 6-methyl-octanoyl-ACP → CO2 + ACP + 8-methyl-3-oxo-decanoyl-ACP  (cytosol_0)
   Genes: (fig|1367212.3.peg.1270 or fig|1367212.3.peg.3365 or fig|1367212.3.peg.2215) and (fig|1367212.3.peg.2217 or fig|1367212.3.peg.1266)

134. 8-methyl-3-oxo-decanoyl-ACP:NADP+ oxidoreductase, EC 1.1.1.0
   NADPH + H+ + 8-methyl-3-oxo-decanoyl-ACP ⇌ NADP + 8-methyl-3-hydroxy-decanoyl-ACP  (cytosol_0)
   Genes: fig|1367212.3.peg.2205 or fig|1367212.3.peg.1670 or fig|1367212.3.peg.4954 or fig|1367212.3.peg.1268 or fig|1367212.3.peg.3409 or fig|1367212.3.peg.362 or fig|1367212.3.peg.2216 or fig|1367212.3.peg.424

135. 8-methyl-3-hydroxy-decanoyl-ACP hydro-lyase, EC 4.2.1.0
   8-methyl-3-hydroxy-decanoyl-ACP → H2O + 8-methyl-trans-dec-2-enoyl-ACP  (cytosol_0)
   Genes: unknown gene

136. 8-methyl-trans-dec-2-enoyl-ACP:NAD+ oxidoreductase (A-specific), EC 1.3.1.0
   NADH + H+ + 8-methyl-trans-dec-2-enoyl-ACP → NAD + 8-methyl-decanoyl-ACP  (cytosol_0)
   Genes: fig|1367212.3.peg.4643

137. 8-methyl-decanoyl-ACP:malonyl-[acyl-carrier-protein] C-acyltransferase (decarboxylating), EC 2.3.1.0
   Malonyl-acyl-carrierprotein- + 8-methyl-decanoyl-ACP → CO2 + ACP + 10-methyl-3-oxo-dodecanoyl-ACP  (cytosol_0)
   Genes: (fig|1367212.3.peg.1270 or fig|1367212.3.peg.3365 or fig|1367212.3.peg.2215) and (fig|1367212.3.peg.2217 or fig|1367212.3.peg.1266)

138. 10-methyl-3-oxo-dodecanoyl-ACP:NADP+ oxidoreductase, EC 1.1.1.0
   NADPH + H+ + 10-methyl-3-oxo-dodecanoyl-ACP ⇌ NADP + 10-methyl-3-hydroxy-dodecanoyl-ACP  (cytosol_0)
   Genes: fig|1367212.3.peg.2205 or fig|1367212.3.peg.1670 or fig|1367212.3.peg.4954 or fig|1367212.3.peg.1268 or fig|1367212.3.peg.3409 or fig|1367212.3.peg.362 or fig|1367212.3.peg.2216 or fig|1367212.3.peg.424

139. 10-methyl-3-hydroxy-dodecanoyl-ACP hydro-lyase, EC 4.2.1.0
   10-methyl-3-hydroxy-dodecanoyl-ACP → H2O + 10-methyl-trans-dodec-2-enoyl-ACP  (cytosol_0)
   Genes: unknown gene

140. 10-methyl-trans-dodec-2-enoyl-ACP:NAD+ oxidoreductase (A-specific), EC 1.3.1.0
   NADH + H+ + 10-methyl-trans-dodec-2-enoyl-ACP → NAD + 10-methyl-dodecanoyl-ACP  (cytosol_0)
   Genes: fig|1367212.3.peg.4643

141. 10-methyl-dodecanoyl-ACP:malonyl-[acyl-carrier-protein] C-acyltransferase (decarboxylating), EC 2.3.1.0
   Malonyl-acyl-carrierprotein- + 10-methyl-dodecanoyl-ACP → CO2 + ACP + 12-methyl-3-oxo-tetra-decanoyl-ACP  (cytosol_0)
   Genes: (fig|1367212.3.peg.1270 or fig|1367212.3.peg.3365 or fig|1367212.3.peg.2215) and (fig|1367212.3.peg.2217 or fig|1367212.3.peg.1266)

142. 12-methyl-3-oxo-tetra-decanoyl-ACP:NADP+ oxidoreductase, EC 1.1.1.0
   NADPH + H+ + 12-methyl-3-oxo-tetra-decanoyl-ACP ⇌ NADP + 12-methyl-3-hydroxy-tetra-decanoyl-ACP  (cytosol_0)
   Genes: fig|1367212.3.peg.2205 or fig|1367212.3.peg.1670 or fig|1367212.3.peg.4954 or fig|1367212.3.peg.1268 or fig|1367212.3.peg.3409 or fig|1367212.3.peg.362 or fig|1367212.3.peg.2216 or fig|1367212.3.peg.424

143. 12-methyl-3-hydroxy-tetra-decanoyl-ACP hydro-lyase, EC 4.2.1.0
   12-methyl-3-hydroxy-tetra-decanoyl-ACP → H2O + 12-methyl-trans-tetra-dec-2-enoyl-ACP  (cytosol_0)
   Genes: unknown gene

144. 12-methyl-trans-tetra-dec-2-enoyl-ACP:NAD+ oxidoreductase (A-specific), EC 1.3.1.0
   NADH + H+ + 12-methyl-trans-tetra-dec-2-enoyl-ACP → NAD + 12-methyl-tetra-decanoyl-ACP  (cytosol_0)
   Genes: fig|1367212.3.peg.4643

145. 12-methyl-tetra-decanoyl-ACP:malonyl-[acyl-carrier-protein] C-acyltransferase (decarboxylating), EC 2.3.1.0
   Malonyl-acyl-carrierprotein- + 12-methyl-tetra-decanoyl-ACP → CO2 + ACP + 14-methyl-3-oxo-hexa-decanoyl-ACP  (cytosol_0)
   Genes: (fig|1367212.3.peg.1270 or fig|1367212.3.peg.3365 or fig|1367212.3.peg.2215) and (fig|1367212.3.peg.2217 or fig|1367212.3.peg.1266)

146. 14-methyl-3-oxo-hexa-decanoyl-ACP:NADP+ oxidoreductase, EC 1.1.1.0
   NADPH + H+ + 14-methyl-3-oxo-hexa-decanoyl-ACP ⇌ NADP + 14-methyl-3-hydroxy-hexa-decanoyl-ACP  (cytosol_0)
   Genes: fig|1367212.3.peg.2205 or fig|1367212.3.peg.1670 or fig|1367212.3.peg.4954 or fig|1367212.3.peg.1268 or fig|1367212.3.peg.3409 or fig|1367212.3.peg.362 or fig|1367212.3.peg.2216 or fig|1367212.3.peg.424

147. 14-methyl-3-hydroxy-hexa-decanoyl-ACP hydro-lyase, EC 4.2.1.0
   14-methyl-3-hydroxy-hexa-decanoyl-ACP → H2O + 14-methyl-trans-hexa-dec-2-enoyl-ACP  (cytosol_0)
   Genes: unknown gene

148. 14-methyl-trans-hexa-dec-2-enoyl-ACP:NAD+ oxidoreductase (A-specific), EC 1.3.1.0
   NADH + H+ + 14-methyl-trans-hexa-dec-2-enoyl-ACP → NAD + 14-methyl-hexa-decanoyl-ACP  (cytosol_0)
   Genes: fig|1367212.3.peg.4643

149. CDP-diacylglycerol synthetase (n-C14:0), EC 2.7.7.41
   CTP + 1,2-ditetradecanoyl-sn-glycerol 3-phosphate ⇌ PPi + H+ + CDP-1,2-ditetradecanoylglycerol  (cytosol_0)
   Genes: fig|1367212.3.peg.1184 or fig|1367212.3.peg.4877 or fig|1367212.3.peg.4722

150. Phosphatidylglycerol synthase (n-C14:0), EC 2.7.8.5
   Glycerol-3-phosphate + CDP-1,2-ditetradecanoylglycerol ⇌ CMP + Phosphatidylglycerophosphate ditetradecanoyl  (cytosol_0)
   Genes: fig|1367212.3.peg.3145 or fig|1367212.3.peg.772 or fig|1367212.3.peg.1532 or fig|1367212.3.peg.1273

151. diacylglycerol kinase (n-C14:0), EC 2.7.1.107
   ATP + 1,2-Diacyl-sn-glycerol ditetradecanoyl ⇌ ADP + 1,2-ditetradecanoyl-sn-glycerol 3-phosphate  (cytosol_0)
   Genes: fig|1367212.3.peg.4228 or fig|1367212.3.peg.3139

152. myristoyl-1-acylglycerol-3-phosphate O-acyltransferase, EC 2.3.1.51
   H+ + Myristoyl-CoA + 1-tetradecanoyl-sn-glycerol 3-phosphate → CoA + 1,2-ditetradecanoyl-sn-glycerol 3-phosphate  (cytosol_0)
   Genes: fig|1367212.3.peg.4861

153. Lysophospholipase L1 (2-acylglycerophosphotidate, n-C14:0) (periplasm), EC 3.1.1.5
   H2O + 1-tetradecanoyl-sn-glycerol 3-phosphate ⇌ H+ + Glycerol-3-phosphate + Myristic acid  (cytosol_0)
   Genes: fig|1367212.3.peg.1627

154. Lysophospholipase L2 (2-acylglycerophosphotidate, n-C12:0), EC 3.1.1.5
   H2O + 2-dodecanoyl-sn-glycerol 3-phosphate ⇌ 2 H+ + Glycerol-3-phosphate + ddca  (cytosol_0)
   Genes: fig|1367212.3.peg.1627

155. Lysophospholipase L1 (2-acylglycerophosphotidate, n-C12:0) (periplasm), EC 3.1.1.5
   H2O + 1-dodecanoyl-sn-glycerol 3-phosphate ⇌ H+ + Glycerol-3-phosphate + ddca  (cytosol_0)
   Genes: fig|1367212.3.peg.1627

156. Lysophospholipase L2 (2-acylglycerophosphotidate, n-C18:1), EC 3.1.1.5
   H2O + 2-octadec-11-enoyl-sn-glycerol 3-phosphate ⇌ 2 H+ + Glycerol-3-phosphate + octadecenoate  (cytosol_0)
   Genes: fig|1367212.3.peg.1627

157. Lysophospholipase L1 (2-acylglycerophosphotidate, n-C18:1) (periplasm), EC 3.1.1.5
   H2O + 1-octadec-11-enoyl-sn-glycerol 3-phosphate ⇌ 2 H+ + Glycerol-3-phosphate + octadecenoate  (cytosol_0)
   Genes: fig|1367212.3.peg.1627

158. Lysophospholipase L1 (2-acylglycerophosphotidate, n-C16:0) (periplasm), EC 3.1.1.5
   H2O + 1-hexadecanoyl-sn-glycerol 3-phosphate ⇌ 2 H+ + Glycerol-3-phosphate + Palmitate  (cytosol_0)
   Genes: fig|1367212.3.peg.1627

159. glycerol-3-phosphate acyltransferase (C18:0), EC 2.3.1.15
   H+ + Glycerol-3-phosphate + Octadecanoyl-ACP → ACP + 1-octadecanoyl-sn-glycerol 3-phosphate  (cytosol_0)
   Genes: fig|1367212.3.peg.3193 and unknown gene

160. Lysophospholipase L1 (2-acylglycerophosphotidate, n-C18:0) (periplasm), EC 3.1.1.5
   H2O + 1-octadecanoyl-sn-glycerol 3-phosphate ⇌ H+ + Glycerol-3-phosphate + ocdca  (cytosol_0)
   Genes: fig|1367212.3.peg.1627

161. Phosphatidylglycerol synthase (n-C16:0), EC 2.7.8.5
   Glycerol-3-phosphate + CDP-1,2-dihexadecanoylglycerol ⇌ CMP + Phosphatidylglycerophosphate dihexadecanoyl  (cytosol_0)
   Genes: fig|1367212.3.peg.3145 or fig|1367212.3.peg.772 or fig|1367212.3.peg.1532 or fig|1367212.3.peg.1273

162. Phosphatidylglycerol synthase (n-C18:1), EC 2.7.8.5
   Glycerol-3-phosphate + CDP-1,2-dioctadec-11-enoylglycerol ⇌ CMP + Phosphatidylglycerophosphate dioctadec-11-enoyl  (cytosol_0)
   Genes: fig|1367212.3.peg.3145 or fig|1367212.3.peg.772 or fig|1367212.3.peg.1532 or fig|1367212.3.peg.1273

163. Lysophospholipase L2 (2-acylglycerophosphotidate, n-C18:0), EC 3.1.1.5
   H2O + 2-octadecanoyl-sn-glycerol 3-phosphate ⇌ 2 H+ + Glycerol-3-phosphate + ocdca  (cytosol_0)
   Genes: fig|1367212.3.peg.1627

164. Lysophospholipase L2 (2-acylglycerophosphotidate, n-C16:1), EC 3.1.1.5
   H2O + 2-hexadec-9-enoyl-sn-glycerol 3-phosphate ⇌ 2 H+ + Glycerol-3-phosphate + hexadecenoate  (cytosol_0)
   Genes: fig|1367212.3.peg.1627

165. glycerol-3-phosphate acyltransferase (C12:0), EC 2.3.1.15
   Glycerol-3-phosphate + Dodecanoyl-ACP → ACP + 1-dodecanoyl-sn-glycerol 3-phosphate  (cytosol_0)
   Genes: fig|1367212.3.peg.3193 and unknown gene

166. 1-tetradecanoyl-sn-glycerol 3-phosphate O-acyltransferase (n-C12:0), EC 2.3.1.51
   H+ + Dodecanoyl-ACP + 1-dodecanoyl-sn-glycerol 3-phosphate → ACP + 1,2-didodecanoyl-sn-glycerol 3-phosphate  (cytosol_0)
   Genes: fig|1367212.3.peg.4861

167. CDP-diacylglycerol synthetase (n-C12:0), EC 2.7.7.41
   CTP + 1,2-didodecanoyl-sn-glycerol 3-phosphate ⇌ PPi + H+ + CDP-1,2-didodecanoylglycerol  (cytosol_0)
   Genes: fig|1367212.3.peg.1184 or fig|1367212.3.peg.4877 or fig|1367212.3.peg.4722

168. Phosphatidylglycerol synthase (n-C12:0), EC 2.7.8.5
   Glycerol-3-phosphate + CDP-1,2-didodecanoylglycerol ⇌ CMP + Phosphatidylglycerophosphate didodecanoyl  (cytosol_0)
   Genes: fig|1367212.3.peg.3145 or fig|1367212.3.peg.772 or fig|1367212.3.peg.1532 or fig|1367212.3.peg.1273

169. diacylglycerol kinase (n-C12:0), EC 2.7.1.107
   ATP + 1,2-Diacyl-sn-glycerol didodecanoyl ⇌ ADP + 1,2-didodecanoyl-sn-glycerol 3-phosphate  (cytosol_0)
   Genes: fig|1367212.3.peg.4228 or fig|1367212.3.peg.3139

170. Lysophospholipase L2 (2-acylglycerophosphotidate, n-C16:0), EC 3.1.1.5
   H2O + 2-hexadecanoyl-sn-glycerol 3-phosphate ⇌ 2 H+ + Glycerol-3-phosphate + Palmitate  (cytosol_0)
   Genes: fig|1367212.3.peg.1627

171. glycerol-3-phosphate acyltransferase (C14:0), EC 2.3.1.15
   Glycerol-3-phosphate + Myristoyl-ACP → ACP + 1-tetradecanoyl-sn-glycerol 3-phosphate  (cytosol_0)
   Genes: fig|1367212.3.peg.3193 and unknown gene

172. glycerol-3-phosphate acyltransferase (C18:1), EC 2.3.1.15
   2 H+ + Glycerol-3-phosphate + Octadecenoyl-ACP → ACP + 1-octadec-11-enoyl-sn-glycerol 3-phosphate  (cytosol_0)
   Genes: fig|1367212.3.peg.3193 and unknown gene

173. 1-octadec-7-enoyl-sn-glycerol 3-phosphate O-acyltransferase (n-C18:1), EC 2.3.1.51
   H+ + Octadecenoyl-ACP + 1-octadec-11-enoyl-sn-glycerol 3-phosphate → ACP + 1,2-dioctadec-11-enoyl-sn-glycerol 3-phosphate  (cytosol_0)
   Genes: fig|1367212.3.peg.4861

174. diacylglycerol kinase (n-C18:1), EC 2.7.1.107
   ATP + 1,2-Diacyl-sn-glycerol dioctadec-11-enoyl ⇌ ADP + 1,2-dioctadec-11-enoyl-sn-glycerol 3-phosphate  (cytosol_0)
   Genes: fig|1367212.3.peg.4228 or fig|1367212.3.peg.3139

175. CDP-diacylglycerol synthetase (n-C18:1), EC 2.7.7.41
   CTP + 1,2-dioctadec-11-enoyl-sn-glycerol 3-phosphate ⇌ PPi + H+ + CDP-1,2-dioctadec-11-enoylglycerol  (cytosol_0)
   Genes: fig|1367212.3.peg.1184 or fig|1367212.3.peg.4877 or fig|1367212.3.peg.4722

176. Phosphatidylglycerol synthase (n-C14:1), EC 2.7.8.5
   Glycerol-3-phosphate + CDP-1,2-ditetradec-7-enoylglycerol ⇌ CMP + Phosphatidylglycerophosphate ditetradec-7-enoyl  (cytosol_0)
   Genes: fig|1367212.3.peg.3145 or fig|1367212.3.peg.772 or fig|1367212.3.peg.1532 or fig|1367212.3.peg.1273

177. Lysophospholipase L2 (2-acylglycerophosphotidate, n-C14:0), EC 3.1.1.5
   H2O + 2-tetradecanoyl-sn-glycerol 3-phosphate ⇌ 2 H+ + Glycerol-3-phosphate + Myristic acid  (cytosol_0)
   Genes: fig|1367212.3.peg.1627

178. glycerol-3-phosphate acyltransferase (C14:1), EC 2.3.1.15
   2 H+ + Glycerol-3-phosphate + Tetradecenoyl-ACP → ACP + 1-tetradec-7-enoyl-sn-glycerol 3-phosphate  (cytosol_0)
   Genes: fig|1367212.3.peg.3193 and unknown gene

179. Lysophospholipase L1 (2-acylglycerophosphotidate, n-C14:1) (periplasm), EC 3.1.1.5
   H2O + 1-tetradec-7-enoyl-sn-glycerol 3-phosphate → 2 H+ + Glycerol-3-phosphate + tetradecenoate  (cytosol_0)
   Genes: fig|1367212.3.peg.1627

180. glycerol 3 phosphate acyl coa acyltransferase 16 0, EC 2.3.1.15
   H+ + Glycerol-3-phosphate + Palmitoyl-CoA → CoA + 1-hexadecanoyl-sn-glycerol 3-phosphate  (cytosol_0)
   Genes: fig|1367212.3.peg.3193 and unknown gene

181. 1-hexadecanoyl-sn-glycerol 3-phosphate O-acyltransferase (n-C16:0), EC 2.3.1.51
   H+ + Palmitoyl-ACP + 1-hexadecanoyl-sn-glycerol 3-phosphate → ACP + 1,2-dihexadecanoyl-sn-glycerol 3-phosphate  (cytosol_0)
   Genes: fig|1367212.3.peg.4861

182. diacylglycerol kinase (n-C16:0), EC 2.7.1.107
   ATP + 1,2-Diacyl-sn-glycerol dihexadecanoyl ⇌ ADP + 1,2-dihexadecanoyl-sn-glycerol 3-phosphate  (cytosol_0)
   Genes: fig|1367212.3.peg.4228 or fig|1367212.3.peg.3139

183. CDP-diacylglycerol synthetase (n-C16:0), EC 2.7.7.41
   CTP + 1,2-dihexadecanoyl-sn-glycerol 3-phosphate ⇌ PPi + H+ + CDP-1,2-dihexadecanoylglycerol  (cytosol_0)
   Genes: fig|1367212.3.peg.1184 or fig|1367212.3.peg.4877 or fig|1367212.3.peg.4722

184. palmitoyl-1-acylglycerol-3-phosphate O-acyltransferase, EC 2.3.1.51
   Palmitoyl-CoA + 1-hexadecanoyl-sn-glycerol 3-phosphate → CoA + 1,2-dihexadecanoyl-sn-glycerol 3-phosphate  (cytosol_0)
   Genes: fig|1367212.3.peg.4861

185. glycerol-3-phosphate acyltransferase (C16:1), EC 2.3.1.15
   2 H+ + Glycerol-3-phosphate + Hexadecenoyl-ACP → ACP + 1-hexadec-9-enoyl-sn-glycerol 3-phosphate  (cytosol_0)
   Genes: fig|1367212.3.peg.3193 and unknown gene

186. 1-hexadec-7-enoyl-sn-glycerol 3-phosphate O-acyltransferase (n-C16:1), EC 2.3.1.51
   H+ + Hexadecenoyl-ACP + 1-hexadec-9-enoyl-sn-glycerol 3-phosphate → ACP + 1,2-dihexadec-9-enoyl-sn-glycerol 3-phosphate  (cytosol_0)
   Genes: fig|1367212.3.peg.4861

187. CDP-diacylglycerol synthetase (n-C16:1), EC 2.7.7.41
   CTP + 1,2-dihexadec-9-enoyl-sn-glycerol 3-phosphate ⇌ PPi + H+ + CDP-1,2-dihexadec-9-enoylglycerol  (cytosol_0)
   Genes: fig|1367212.3.peg.1184 or fig|1367212.3.peg.4877 or fig|1367212.3.peg.4722

188. Phosphatidylglycerol synthase (n-C16:1), EC 2.7.8.5
   Glycerol-3-phosphate + CDP-1,2-dihexadec-9-enoylglycerol ⇌ CMP + Phosphatidylglycerophosphate dihexadec-9-enoyl  (cytosol_0)
   Genes: fig|1367212.3.peg.3145 or fig|1367212.3.peg.772 or fig|1367212.3.peg.1532 or fig|1367212.3.peg.1273

189. diacylglycerol kinase (n-C16:1), EC 2.7.1.107
   ATP + 1,2-Diacyl-sn-glycerol dihexadec-9-enoyl ⇌ ADP + 1,2-dihexadec-9-enoyl-sn-glycerol 3-phosphate  (cytosol_0)
   Genes: fig|1367212.3.peg.4228 or fig|1367212.3.peg.3139

190. Lysophospholipase L1 (2-acylglycerophosphotidate, n-C16:1) (periplasm), EC 3.1.1.5
   H2O + 1-hexadec-9-enoyl-sn-glycerol 3-phosphate ⇌ 2 H+ + Glycerol-3-phosphate + hexadecenoate  (cytosol_0)
   Genes: fig|1367212.3.peg.1627

191. glycerol-3-phosphate acyltransferase (C16:0), EC 2.3.1.15
   2 H+ + Glycerol-3-phosphate + Palmitoyl-ACP → ACP + 1-hexadecanoyl-sn-glycerol 3-phosphate  (cytosol_0)
   Genes: fig|1367212.3.peg.3193 and unknown gene

192. Lysophospholipase L1 (2-acylglycerophosphoethanolamine, n-C16:1) (periplasm), EC 3.1.1.5
   H2O + 1-Acyl-sn-glycero-3-phosphoethanolamine hexadec-9-enoyl ⇌ H+ + Glycerophosphoethanolamine + hexadecenoate  (cytosol_0)
   Genes: fig|1367212.3.peg.1627

193. Lysophospholipase L2 (2-acylglycerophosphoethanolamine, n-C12:0), EC 3.1.1.5
   H2O + 2-Acyl-sn-glycero-3-phosphoethanolamine dodecanoyl ⇌ H+ + Glycerophosphoethanolamine + ddca  (cytosol_0)
   Genes: fig|1367212.3.peg.1627

194. Lysophospholipase L1 (2-acylglycerophosphoethanolamine, n-C18:1) (periplasm), EC 3.1.1.5
   H2O + L-2-Lysophosphatidylethanolamine ⇌ H+ + Glycerophosphoethanolamine + octadecenoate  (cytosol_0)
   Genes: fig|1367212.3.peg.1627

195. Lysophospholipase L2 (2-acylglycerophosphoethanolamine, n-C16:0), EC 3.1.1.5
   H2O + 2-Acyl-sn-glycero-3-phosphoethanolamine (n-C16:0) ⇌ H+ + Palmitate + Glycerophosphoethanolamine  (cytosol_0)
   Genes: fig|1367212.3.peg.1627

196. Lysophospholipase L1 (2-acylglycerophosphoglycerol, n-C16:0) (periplasm), EC 3.1.1.5
   H2O + 1-Acyl-sn-glycero-3-phosphoglycerol hexadecanoyl ⇌ H+ + Palmitate + Glycerophosphoglycerol  (cytosol_0)
   Genes: fig|1367212.3.peg.1627

197. Lysophospholipase L2 (2-acylglycerophosphoglycerol, n-C16:0), EC 3.1.1.5
   H2O + 2-Acyl-sn-glycero-3-phosphoglycerol hexadecanoyl ⇌ H+ + Palmitate + Glycerophosphoglycerol  (cytosol_0)
   Genes: fig|1367212.3.peg.1627

198. Lysophospholipase L1 (2-acylglycerophosphoethanolamine, n-C16:0) (periplasm), EC 3.1.1.5
   H2O + 1-Acyl-sn-glycero-3-phosphoethanolamine hexadecanoyl ⇌ H+ + Palmitate + Glycerophosphoethanolamine  (cytosol_0)
   Genes: fig|1367212.3.peg.1627

199. Lysophospholipase L2 (2-acylglycerophosphoethanolamine, n-C18:1), EC 3.1.1.5
   H2O + 2-Acyl-sn-glycero-3-phosphoethanolamine octadec-11-enoyl ⇌ H+ + Glycerophosphoethanolamine + octadecenoate  (cytosol_0)
   Genes: fig|1367212.3.peg.1627

200. Lysophospholipase L2 (2-acylglycerophosphoethanolamine, n-C14:0), EC 3.1.1.5
   H2O + 2-Acyl-sn-glycero-3-phosphoethanolamine tetradecanoyl ⇌ H+ + Glycerophosphoethanolamine + Myristic acid  (cytosol_0)
   Genes: fig|1367212.3.peg.1627

201. Lysophospholipase L2 (2-acylglycerophosphoethanolamine, n-C18:0), EC 3.1.1.5
   H2O + 2-Acyl-sn-glycero-3-phosphoethanolamine (n-C18:0) ⇌ H+ + Glycerophosphoethanolamine + ocdca  (cytosol_0)
   Genes: fig|1367212.3.peg.1627

202. Lysophospholipase L1 (2-acylglycerophosphoethanolamine, n-C14:0) (periplasm), EC 3.1.1.5
   H2O + 1-Acyl-sn-glycero-3-phosphoethanolamine tetradecanoyl ⇌ H+ + Glycerophosphoethanolamine + Myristic acid  (cytosol_0)
   Genes: fig|1367212.3.peg.1627

203. Lysophospholipase L1 (2-acylglycerophosphoethanolamine, n-C12:0) (periplasm), EC 3.1.1.5
   H2O + 1-Acyl-sn-glycero-3-phosphoethanolamine dodecanoyl ⇌ H+ + Glycerophosphoethanolamine + ddca  (cytosol_0)
   Genes: fig|1367212.3.peg.1627

204. Lysophospholipase L1 (2-acylglycerophosphoethanolamine, n-C14:1) (periplasm), EC 3.1.1.5
   H2O + 1-Acyl-sn-glycero-3-phosphoethanolamine tetradec-7-enoyl ⇌ H+ + Glycerophosphoethanolamine + tetradecenoate  (cytosol_0)
   Genes: fig|1367212.3.peg.1627

205. Lysophospholipase L2 (2-acylglycerophosphoethanolamine, n-C16:1), EC 3.1.1.5
   H2O + 2-Acyl-sn-glycero-3-phosphoethanolamine hexadec-9-enoyl ⇌ H+ + Glycerophosphoethanolamine + hexadecenoate  (cytosol_0)
   Genes: fig|1367212.3.peg.1627

206. Lysophospholipase L1 (2-acylglycerophosphoglycerol, n-C16:1) (periplasm), EC 3.1.1.5
   H2O + 1-Acyl-sn-glycero-3-phosphoglycerol hexadec-9-enoyl ⇌ H+ + Glycerophosphoglycerol + hexadecenoate  (cytosol_0)
   Genes: fig|1367212.3.peg.1627

207. Glycerophosphodiester phosphodiesterase (Glycerophosphoglycerol), EC 3.1.4.46
   H2O + Glycerophosphoglycerol → H+ + Glycerol-3-phosphate + Glycerol  (cytosol_0)
   Genes: fig|1367212.3.peg.2801

208. Lysophospholipase L2 (2-acylglycerophosphoglycerol, n-C12:0), EC 3.1.1.5
   H2O + 2-Acyl-sn-glycero-3-phosphoglycerol dodecanoyl ⇌ H+ + ddca + Glycerophosphoglycerol  (cytosol_0)
   Genes: fig|1367212.3.peg.1627

209. Lysophospholipase L1 (2-acylglycerophosphoglycerol, n-C12:0) (periplasm), EC 3.1.1.5
   H2O + 1-Acyl-sn-glycero-3-phosphoglycerol dodecanoyl ⇌ H+ + ddca + Glycerophosphoglycerol  (cytosol_0)
   Genes: fig|1367212.3.peg.1627

210. Lysophospholipase L1 (2-acylglycerophosphoglycerol, n-C18:0) (periplasm), EC 3.1.1.5
   H2O + 1-Acyl-sn-glycero-3-phosphoglycerol octadecanoyl ⇌ H+ + ocdca + Glycerophosphoglycerol  (cytosol_0)
   Genes: fig|1367212.3.peg.1627

211. Lysophospholipase L2 (2-acylglycerophosphoglycerol, n-C18:0), EC 3.1.1.5
   H2O + 2-Acyl-sn-glycero-3-phosphoglycerol octadecanoyl ⇌ H+ + ocdca + Glycerophosphoglycerol  (cytosol_0)
   Genes: fig|1367212.3.peg.1627

212. Lysophospholipase L1 (2-acylglycerophosphoglycerol, n-C14:1) (periplasm), EC 3.1.1.5
   H2O + 1-Acyl-sn-glycero-3-phosphoglycerol tetradec-7-enoyl ⇌ H+ + Glycerophosphoglycerol + tetradecenoate  (cytosol_0)
   Genes: fig|1367212.3.peg.1627

213. Lysophospholipase L2 (2-acylglycerophosphoglycerol, n-C14:0), EC 3.1.1.5
   H2O + 2-Acyl-sn-glycero-3-phosphoglycerol tetradecanoyl ⇌ H+ + Glycerophosphoglycerol + Myristic acid  (cytosol_0)
   Genes: fig|1367212.3.peg.1627

214. Lysophospholipase L2 (2-acylglycerophosphoglycerol, n-C18:1), EC 3.1.1.5
   H2O + 2-Acyl-sn-glycero-3-phosphoglycerol octadec-11-enoyl ⇌ H+ + Glycerophosphoglycerol + octadecenoate  (cytosol_0)
   Genes: fig|1367212.3.peg.1627

215. Lysophospholipase L1 (2-acylglycerophosphoglycerol, n-C14:0) (periplasm), EC 3.1.1.5
   H2O + 1-Acyl-sn-glycero-3-phosphoglycerol tetradecanoyl ⇌ H+ + Glycerophosphoglycerol + Myristic acid  (cytosol_0)
   Genes: fig|1367212.3.peg.1627

216. Lysophospholipase L1 (2-acylglycerophosphoglycerol, n-C18:1) (periplasm), EC 3.1.1.5
   H2O + 1-Acyl-sn-glycero-3-phosphoglycerol octadec-11-enoyl ⇌ H+ + Glycerophosphoglycerol + octadecenoate  (cytosol_0)
   Genes: fig|1367212.3.peg.1627

217. Lysophospholipase L2 (2-acylglycerophosphoglycerol, n-C16:1), EC 3.1.1.5
   H2O + 2-Acyl-sn-glycero-3-phosphoglycerol hexadec-9-enoyl ⇌ H+ + Glycerophosphoglycerol + hexadecenoate  (cytosol_0)
   Genes: fig|1367212.3.peg.1627

218. fatty-acid--CoA ligase (hexadecenoate), peroxisomal
   ATP + CoA + hexadecenoate → PPi + AMP + Hexadecenoyl-CoA  (cytosol_0)
   Genes: fig|1367212.3.peg.633 or fig|1367212.3.peg.1158 or fig|1367212.3.peg.626 or fig|1367212.3.peg.4943 or fig|1367212.3.peg.795 or fig|1367212.3.peg.4512 or fig|1367212.3.peg.4319

219. fatty-acid--CoA ligase (octadecenoate)
   ATP + CoA + octadecenoate → PPi + AMP + Octadecenoyl-CoA  (cytosol_0)
   Genes: fig|1367212.3.peg.633 or fig|1367212.3.peg.1158 or fig|1367212.3.peg.626 or fig|1367212.3.peg.4943 or fig|1367212.3.peg.795 or fig|1367212.3.peg.4512 or fig|1367212.3.peg.4319

220. 1-tetradec-7-enoyl-sn-glycerol 3-phosphate O-acyltransferase (n-C14:1), EC 2.3.1.51
   H+ + Tetradecenoyl-ACP + 1-tetradec-7-enoyl-sn-glycerol 3-phosphate → ACP + 1,2-ditetradec-7-enoyl-sn-glycerol 3-phosphate  (cytosol_0)
   Genes: fig|1367212.3.peg.4861

221. diacylglycerol kinase (n-C14:1), EC 2.7.1.107
   ATP + 1,2-Diacyl-sn-glycerol ditetradec-7-enoyl ⇌ ADP + 1,2-ditetradec-7-enoyl-sn-glycerol 3-phosphate  (cytosol_0)
   Genes: fig|1367212.3.peg.4228 or fig|1367212.3.peg.3139

222. CDP-diacylglycerol synthetase (n-C14:1), EC 2.7.7.41
   CTP + 1,2-ditetradec-7-enoyl-sn-glycerol 3-phosphate ⇌ PPi + H+ + CDP-1,2-ditetradec-7-enoylglycerol  (cytosol_0)
   Genes: fig|1367212.3.peg.1184 or fig|1367212.3.peg.4877 or fig|1367212.3.peg.4722

223. 1-octadecanoyl-sn-glycerol 3-phosphate O-acyltransferase (n-C18:0), EC 2.3.1.51
   2 H+ + Octadecanoyl-ACP + 1-octadecanoyl-sn-glycerol 3-phosphate → ACP + 1,2-dioctadecanoyl-sn-glycerol 3-phosphate  (cytosol_0)
   Genes: fig|1367212.3.peg.4861

224. citrate hydroxymutase, EC 4.2.1.3
   Citrate ⇌ Isocitrate  (cytosol_0)
   Genes: unknown genes and (fig|1367212.3.peg.4096 or fig|1367212.3.peg.1150)

225. DNA replication
   → DNA replication  (cytosol_0)
   Genes: (fig|1367212.3.peg.4500 or fig|1367212.3.peg.1372) and (fig|1367212.3.peg.4485 or fig|1367212.3.peg.1923 or fig|1367212.3.peg.1371) and (fig|1367212.3.peg.3638 or fig|1367212.3.peg.3160) and unknown gene and (fig|1367212.3.peg.5018 or fig|1367212.3.peg.5338) and (fig|1367212.3.peg.3858 or fig|1367212.3.peg.1759) and (fig|1367212.3.peg.1712 or fig|1367212.3.peg.4357 or fig|1367212.3.peg.1528 or fig|1367212.3.peg.3016) and (fig|1367212.3.peg.1281 or fig|1367212.3.peg.2530) and (fig|1367212.3.peg.3467 or fig|1367212.3.peg.1805 or fig|1367212.3.peg.3615 or fig|1367212.3.peg.3445) and (fig|1367212.3.peg.50 or fig|1367212.3.peg.4231) and unknown gene and (fig|1367212.3.peg.2869 or fig|1367212.3.peg.3505) and (fig|1367212.3.peg.4230 or fig|1367212.3.peg.49) and fig|1367212.3.peg.233 and (fig|1367212.3.peg.3649 or fig|1367212.3.peg.2536) and (fig|1367212.3.peg.4490 or fig|1367212.3.peg.1366) and (fig|1367212.3.peg.341 or fig|1367212.3.peg.3758) and (fig|1367212.3.peg.74 or fig|1367212.3.peg.214) and (fig|1367212.3.peg.4488 or fig|1367212.3.peg.1367) and (fig|1367212.3.peg.914 or fig|1367212.3.peg.3613) and (fig|1367212.3.peg.3031 or fig|1367212.3.peg.1054) and unknown gene and (fig|1367212.3.peg.234 or fig|1367212.3.peg.1924)

226. Sulfate adenyltransferase
   H2O + ATP + GTP + Sulfate ⇌ Phosphate + PPi + GDP + H+ + APS  (cytosol_0)
   Genes: fig|1367212.3.peg.589 and fig|1367212.3.peg.588

227. Deoxylimonate A-ring-lactonohydrolase, EC 3.1.1.46
   H2O + Deoxylimonate ⇌ H+ + Deoxylimononic acid D-ring-lactone  (cytosol_0)
   Genes: fig|1367212.3.peg.1627

228. succinate dehyrdogenase
   FADH2 + Ubiquinone-8 → FAD + H+ + Ubiquinol-8  (cytosol_0)
   Genes: unknown gene and fig|1367212.3.peg.3408

229. rxn03463, EC 2.4.99.8
   CMP-N-acetylneuraminate + GT1a ⇌ CMP + H+ + GQ1  (cytosol_0)
   Genes: fig|1367212.3.peg.2363 or fig|1367212.3.peg.109

230. Acylneuraminyl hydrolase, EC 3.2.1.18
   Neu5Ac + GT1b ⇌ H2O + GQ1  (cytosol_0)
   Genes: fig|1367212.3.peg.4794 or fig|1367212.3.peg.4049 or fig|1367212.3.peg.2728 or fig|1367212.3.peg.4781 or fig|1367212.3.peg.5240 or fig|1367212.3.peg.5140 or fig|1367212.3.peg.2929

231. Lactose galactohydrolase, EC 3.2.1.108, 3.2.1.23
   H2O + LACT ⇌ D-Glucose + Galactose  (cytosol_0)
   Genes: (fig|1367212.3.peg.4309 or fig|1367212.3.peg.2399 or fig|1367212.3.peg.610 or fig|1367212.3.peg.4595 or fig|1367212.3.peg.3076 or fig|1367212.3.peg.2721 or fig|1367212.3.peg.3653 or fig|1367212.3.peg.2338) or (fig|1367212.3.peg.4309 or fig|1367212.3.peg.2399 or fig|1367212.3.peg.610 or fig|1367212.3.peg.4595 or fig|1367212.3.peg.3076 or fig|1367212.3.peg.2721 or fig|1367212.3.peg.3653 or fig|1367212.3.peg.2338)

232. Maltodextrin glucosidase (maltopentaose)
   H2O + Maltopentaose ⇌ D-Glucose + Maltotetraose  (cytosol_0)
   Genes: fig|1367212.3.peg.2834

233. D-Glucose-1-phosphate:D-glucose-1-phosphate 6-phosphotransferase, EC 2.7.1.41
   2 H+ + 2 Glucose-1-phosphate ⇌ D-Glucose + D-glucose-1,6-biphosphate  (cytosol_0)
   Genes: fig|1367212.3.peg.1766 or fig|1367212.3.peg.193 or fig|1367212.3.peg.4006

234. Maltodextrin glucosidase (maltohexaose)
   H2O + Maltohexaose ⇌ D-Glucose + Maltopentaose  (cytosol_0)
   Genes: fig|1367212.3.peg.2834

235. Maltodextrin glucosidase (maltotetraose)
   H2O + Maltotetraose ⇌ D-Glucose + Amylotriose  (cytosol_0)
   Genes: fig|1367212.3.peg.2834

236. D glucose aldose ketose isomerase, EC 5.3.1.5
   D-Glucose ⇌ D-Fructose  (cytosol_0)
   Genes: (fig|1367212.3.peg.1381 or fig|1367212.3.peg.4666) or (fig|1367212.3.peg.818 or fig|1367212.3.peg.1322)

237. ATP:D-fructose 6-phosphotransferase, EC 2.7.1.1, 2.7.1.4
   ATP + D-Fructose ⇌ ADP + H+ + D-fructose-6-phosphate  (cytosol_0)
   Genes: fig|1367212.3.peg.2604

238. D mannose 6 phosphate aldose ketose isomerase, EC 5.3.1.8
   D-mannose-6-phosphate ⇌ D-fructose-6-phosphate  (cytosol_0)
   Genes: fig|1367212.3.peg.2959 or fig|1367212.3.peg.964 or fig|1367212.3.peg.1205 or fig|1367212.3.peg.2148

239. D glucose 6 phosphate aldose ketose isomerase, EC 5.3.1.9
   D-glucose-6-phosphate ⇌ D-fructose-6-phosphate  (cytosol_0)
   Genes: fig|1367212.3.peg.818 or fig|1367212.3.peg.1322

240. beta D fructose 2 6 bisphosphate 2 phosphohydrolase, EC 3.1.3.46
   H2O + D-Fructose 2,6-bisphosphate ⇌ Phosphate + 2 H+ + D-fructose-6-phosphate  (cytosol_0)
   Genes: fig|1367212.3.peg.5218 or fig|1367212.3.peg.5000 or fig|1367212.3.peg.5217

241. Maltodextrin glucosidase (maltoheptaose)
   H2O + Maltoheptaose ⇌ D-Glucose + Maltohexaose  (cytosol_0)
   Genes: fig|1367212.3.peg.2834

242. beta-glucosidase (methyl-alpha-D-glucoside), EC 3.2.1.21
   H2O + alpha-Methyl-D-glucoside ⇌ D-Glucose + Methanol  (cytosol_0)
   Genes: fig|1367212.3.peg.4794 or fig|1367212.3.peg.4049 or fig|1367212.3.peg.2728 or fig|1367212.3.peg.4781 or fig|1367212.3.peg.5240 or fig|1367212.3.peg.5140 or fig|1367212.3.peg.2929

243. beta-glucosidase, EC 3.2.1.21
   H2O + beta-Methylglucoside ⇌ D-Glucose + Methanol  (cytosol_0)
   Genes: fig|1367212.3.peg.4794 or fig|1367212.3.peg.4049 or fig|1367212.3.peg.2728 or fig|1367212.3.peg.4781 or fig|1367212.3.peg.5240 or fig|1367212.3.peg.5140 or fig|1367212.3.peg.2929

244. Gal beta1 3GalNAc beta1 4Gal beta1 4Glc beta1 1Cer galactohydrolase, EC 3.2.1.23
   H2O + GA1 ⇌ Galactose + GA2  (cytosol_0)
   Genes: fig|1367212.3.peg.4309 or fig|1367212.3.peg.2399 or fig|1367212.3.peg.610 or fig|1367212.3.peg.4595 or fig|1367212.3.peg.3076 or fig|1367212.3.peg.2721 or fig|1367212.3.peg.3653 or fig|1367212.3.peg.2338

245. rxn06752, EC 3.2.1.18
   H2O + GM2 ⇌ Neu5Ac + GA2  (cytosol_0)
   Genes: fig|1367212.3.peg.4794 or fig|1367212.3.peg.4049 or fig|1367212.3.peg.2728 or fig|1367212.3.peg.4781 or fig|1367212.3.peg.5240 or fig|1367212.3.peg.5140 or fig|1367212.3.peg.2929

246. rxn06394, EC 3.2.1.18
   Neu5Ac + LacCer ⇌ H2O + GM3  (cytosol_0)
   Genes: fig|1367212.3.peg.4794 or fig|1367212.3.peg.4049 or fig|1367212.3.peg.2728 or fig|1367212.3.peg.4781 or fig|1367212.3.peg.5240 or fig|1367212.3.peg.5140 or fig|1367212.3.peg.2929

247. rxn03467, EC 3.2.1.18
   H2O + GT1b ⇌ Neu5Ac + GD1b  (cytosol_0)
   Genes: fig|1367212.3.peg.4794 or fig|1367212.3.peg.4049 or fig|1367212.3.peg.2728 or fig|1367212.3.peg.4781 or fig|1367212.3.peg.5240 or fig|1367212.3.peg.5140 or fig|1367212.3.peg.2929

248. rxn06760, EC 3.2.1.18
   Neu5Ac + GM1 ⇌ H2O + GD1a  (cytosol_0)
   Genes: fig|1367212.3.peg.4794 or fig|1367212.3.peg.4049 or fig|1367212.3.peg.2728 or fig|1367212.3.peg.4781 or fig|1367212.3.peg.5240 or fig|1367212.3.peg.5140 or fig|1367212.3.peg.2929

249. rxn03185, EC 2.4.99.8
   CMP-N-acetylneuraminate + GD1a ⇌ CMP + H+ + GT1b  (cytosol_0)
   Genes: fig|1367212.3.peg.2363 or fig|1367212.3.peg.109

250. rxn06759, EC 2.4.99.8
   CMP-N-acetylneuraminate + GM1 ⇌ CMP + H+ + GD1b  (cytosol_0)
   Genes: fig|1367212.3.peg.2363 or fig|1367212.3.peg.109

251. ATP:nucleoside-phosphate phosphotransferase, EC 2.7.4.4
   ATP + Nucleoside phosphate ⇌ ADP + NDP  (cytosol_0)
   Genes: fig|1367212.3.peg.912 or fig|1367212.3.peg.83 or fig|1367212.3.peg.3917

252. O3 acetyl L serine thiosulfate 2 amino 2 carboxyethyltransferase reducing L cysteine forming, EC 2.5.1.47, 2.5.1.49
   H2S2O3 + O-Acetyl-L-serine + trdrd → Acetate + H+ + Sulfite + L-Cysteine + trdox  (cytosol_0)
   Genes: fig|1367212.3.peg.3970 or fig|1367212.3.peg.3131 or fig|1367212.3.peg.3158

253. O3-Acetyl-L-serine acetate-lyase (adding 3,4-dihydroxypyridin-1-yl), EC 2.5.1.52
   O-Acetyl-L-serine + 3,4-Dihydroxypyridine ⇌ Acetate + 2 H+ + 3-(3,4-Dihydroxypyridin-1-yl)-L-alanine  (cytosol_0)
   Genes: fig|1367212.3.peg.4916

254. 2C methyl D erythritol 2 4 cyclodiphosphate dehydratase
   NADH + H+ + 2-C-methyl-D-erythritol2-4-cyclodiphosphate → H2O + NAD + 1-Hydroxy-2-methyl-2-butenyl 4-diphosphate  (cytosol_0)
   Genes: fig|1367212.3.peg.1181 or fig|1367212.3.peg.4880

255. rxn02687, EC 1.1.1.379, 1.2.1.-
   NAD + (R)-Mandelate ⇌ NADH + H+ + Benzoylformate  (cytosol_0)
   Genes: fig|1367212.3.peg.1220 or fig|1367212.3.peg.143

256. reduced riboflavin NAD oxidoreductase, EC 1.5.1.30, 1.5.1.41
   NADH + 2 H+ + Riboflavin ⇌ NAD + Reduced riboflavin  (cytosol_0)
   Genes: fig|1367212.3.peg.1803 or fig|1367212.3.peg.1554

257. NAD kinase (dTTP), EC 2.7.1.23
   NAD + TTP ⇌ NADP + H+ + dTDP  (cytosol_0)
   Genes: fig|1367212.3.peg.113 or fig|1367212.3.peg.2367

258. methionyl aminopeptidase
   H2O + gly-pro-L → Glycine + L-Proline  (cytosol_0)
   Genes: (fig|1367212.3.peg.1106 or fig|1367212.3.peg.3003) or (fig|1367212.3.peg.4205 or fig|1367212.3.peg.2518) or fig|1367212.3.peg.781 or fig|1367212.3.peg.781

259. FACOAL150(anteiso), EC 6.2.1.3
   ATP + CoA + fa4 → PPi + AMP + fa4coa  (cytosol_0)
   Genes: fig|1367212.3.peg.633 or fig|1367212.3.peg.1158 or fig|1367212.3.peg.626 or fig|1367212.3.peg.4943 or fig|1367212.3.peg.795 or fig|1367212.3.peg.4512 or fig|1367212.3.peg.4319

260. lactate oxidation, EC 1.1.2.3
   L-Lactate + Ubiquinone-8 → Pyruvate + Ubiquinol-8  (cytosol_0)
   Genes: fig|1367212.3.peg.736 or fig|1367212.3.peg.3821